Path2Models BMID000000140245: Toluene degradation
Organism: Mycobacterium rhodesiae (strain NBB3)
5 reactions and 69 genes.
The model assigns no subsystems; reactions are grouped by the KEGG pathway of their KEGG reaction, so a group may be only a fragment of its pathway. Arrows are two-way because the pipeline did not curate directions.

1. 4-Methylcatechol:oxygen 1,2-oxidoreductase(decyclizing) (MNXR59821_i), EC 1.13.11.1
   2 H(+) + 3-methyl-cis,cis-muconate <=> dioxygen + 4-methylcatechol  (intracellular)
   Genes: MycrhN_1739

2. dienelactone hydrolase (MNXR58015_i), EC 3.1.1.45
   H2O + 3-Chloro-2-methyldienelactone <=> H(+) + 3-chloro-2-methyl-maleylacetate  (intracellular)
   Genes: MycrhN_4893 or MycrhN_5069 or MycrhN_5639

3. dienelactone hydrolase (MNXR10797_i), EC 3.1.1.-, 3.1.1.45
   H2O + 2-chloro-5-methyl-dienelactone <=> H(+) + 2-chloro-5-methyl-maleylacetate  (intracellular)
   Genes: MycrhN_4893 or MycrhN_5069 or MycrhN_5639

4. R05599 (MNXR16220_i), EC 4.2.1.-
   H2O + (E)-2-benzylidenesuccinyl-CoA(5-) <=> 2-carboxymethyl-3-hydroxyphenylpropionyl-CoA  (intracellular)
   Genes: MetaCyc_GI37_87_MONOMER or MetaCyc_GI37_103_MONOMER or MetaCyc_GI37_128_MONOMER or MetaCyc_GI37_130_MONOMER or MetaCyc_GI37_132_MONOMER or MetaCyc_GI37_133_MONOMER or MetaCyc_GI37_135_MONOMER or MetaCyc_GI37_259_MONOMER or MetaCyc_GI37_371_MONOMER or MetaCyc_GI37_470_MONOMER or MetaCyc_GI37_736_MONOMER or MetaCyc_GI37_738_MONOMER or MetaCyc_GI37_790_MONOMER or MetaCyc_GI37_1187_MONOMER or MetaCyc_GI37_1510_MONOMER or MetaCyc_GI37_1524_MONOMER or MetaCyc_GI37_1727_MONOMER or MetaCyc_GI37_1973_MONOMER or MetaCyc_GI37_2275_MONOMER or MetaCyc_GI37_2314_MONOMER or MetaCyc_GI37_2346_MONOMER or MetaCyc_GI37_2440_MONOMER or MetaCyc_GI37_2474_MONOMER or MetaCyc_GI37_2676_MONOMER or MetaCyc_GI37_3018_MONOMER or MetaCyc_GI37_3323_MONOMER or MetaCyc_GI37_3359_MONOMER or MetaCyc_GI37_3426_MONOMER or MetaCyc_GI37_3499_MONOMER or MetaCyc_GI37_3500_MONOMER or MetaCyc_GI37_3587_MONOMER or MetaCyc_GI37_3596_MONOMER or MetaCyc_GI37_3895_MONOMER or MetaCyc_GI37_3899_MONOMER or MetaCyc_GI37_3927_MONOMER or MetaCyc_GI37_3943_MONOMER or MetaCyc_GI37_3958_MONOMER or MetaCyc_GI37_4008_MONOMER or MetaCyc_GI37_4044_MONOMER or MetaCyc_GI37_4092_MONOMER or MetaCyc_GI37_4165_MONOMER or MetaCyc_GI37_4218_MONOMER or MetaCyc_GI37_4468_MONOMER or MetaCyc_GI37_4705_MONOMER or MetaCyc_GI37_4729_MONOMER or MetaCyc_GI37_4738_MONOMER or MetaCyc_GI37_4872_MONOMER or MetaCyc_GI37_5168_MONOMER or MetaCyc_GI37_5286_MONOMER or MetaCyc_GI37_5661_MONOMER or MetaCyc_GI37_5801_MONOMER or MetaCyc_GI37_5960_MONOMER or MetaCyc_GI37_6057_MONOMER or MetaCyc_GI37_6059_MONOMER or MetaCyc_GI37_6062_MONOMER or MetaCyc_GI37_6065_MONOMER or MetaCyc_GI37_6066_MONOMER or MetaCyc_GI37_6067_MONOMER or MetaCyc_GI37_6164_MONOMER or MetaCyc_GI37_6170_MONOMER or MetaCyc_GI37_6179_MONOMER or MetaCyc_GI37_6181_MONOMER or MetaCyc_GI37_6183_MONOMER or MetaCyc_GI37_6184_MONOMER

5. 3-methyl-5-oxo-2,5-dihydrofuran-2-acetate delta3-delat2-isomerase (MNXR18705_i), EC 5.3.3.-, 5.3.3.4, 5.5.1.-
   4-carboxylatomethyl-3-methylbut-2-en-1,4-olide(1-) <=> 4-methyl-3-oxoadipate-enol-lactone  (intracellular)
   Genes: MetaCyc_GI37_1738_MONOMER

Genes: MycrhN_1739, MycrhN_4893, MycrhN_5069, MycrhN_5639, MetaCyc_GI37_87_MONOMER, MetaCyc_GI37_103_MONOMER, MetaCyc_GI37_128_MONOMER, MetaCyc_GI37_130_MONOMER, MetaCyc_GI37_132_MONOMER, MetaCyc_GI37_133_MONOMER, MetaCyc_GI37_135_MONOMER, MetaCyc_GI37_259_MONOMER, MetaCyc_GI37_371_MONOMER, MetaCyc_GI37_470_MONOMER, MetaCyc_GI37_736_MONOMER, MetaCyc_GI37_738_MONOMER, MetaCyc_GI37_790_MONOMER, MetaCyc_GI37_1187_MONOMER, MetaCyc_GI37_1510_MONOMER, MetaCyc_GI37_1524_MONOMER, MetaCyc_GI37_1727_MONOMER, MetaCyc_GI37_1973_MONOMER, MetaCyc_GI37_2275_MONOMER, MetaCyc_GI37_2314_MONOMER, MetaCyc_GI37_2346_MONOMER, MetaCyc_GI37_2440_MONOMER, MetaCyc_GI37_2474_MONOMER, MetaCyc_GI37_2676_MONOMER, MetaCyc_GI37_3018_MONOMER, MetaCyc_GI37_3323_MONOMER, MetaCyc_GI37_3359_MONOMER, MetaCyc_GI37_3426_MONOMER, MetaCyc_GI37_3499_MONOMER, MetaCyc_GI37_3500_MONOMER, MetaCyc_GI37_3587_MONOMER, MetaCyc_GI37_3596_MONOMER, MetaCyc_GI37_3895_MONOMER, MetaCyc_GI37_3899_MONOMER, MetaCyc_GI37_3927_MONOMER, MetaCyc_GI37_3943_MONOMER, MetaCyc_GI37_3958_MONOMER, MetaCyc_GI37_4008_MONOMER, MetaCyc_GI37_4044_MONOMER, MetaCyc_GI37_4092_MONOMER, MetaCyc_GI37_4165_MONOMER, MetaCyc_GI37_4218_MONOMER, MetaCyc_GI37_4468_MONOMER, MetaCyc_GI37_4705_MONOMER, MetaCyc_GI37_4729_MONOMER, MetaCyc_GI37_4738_MONOMER, MetaCyc_GI37_4872_MONOMER, MetaCyc_GI37_5168_MONOMER, MetaCyc_GI37_5286_MONOMER, MetaCyc_GI37_5661_MONOMER, MetaCyc_GI37_5801_MONOMER, MetaCyc_GI37_5960_MONOMER, MetaCyc_GI37_6057_MONOMER, MetaCyc_GI37_6059_MONOMER, MetaCyc_GI37_6062_MONOMER, MetaCyc_GI37_6065_MONOMER, MetaCyc_GI37_6066_MONOMER, MetaCyc_GI37_6067_MONOMER, MetaCyc_GI37_6164_MONOMER, MetaCyc_GI37_6170_MONOMER, MetaCyc_GI37_6179_MONOMER, MetaCyc_GI37_6181_MONOMER, MetaCyc_GI37_6183_MONOMER, MetaCyc_GI37_6184_MONOMER, MetaCyc_GI37_1738_MONOMER